One subsystem of Path2Models BMID000000142005, a genome-scale metabolic model of Myxococcus fulvus (strain ATCC BAA-855 / HW-1): 3 reactions and 5 genes.
The model assigns no subsystems; reactions are grouped by the KEGG pathway of their KEGG reaction, so a group may be only a fragment of its pathway. Arrows are two-way because the pipeline did not curate directions.

1. pyruvate:pyruvate acetaldehydetransferase (decarboxylating), EC 2.2.1.6, 4.1.3.18
   H(+) + 2 pyruvate ⇌ CO(2) + 2-acetyllactate  (intracellular)
   Genes: LILAB_21980 or MetaCyc_GJEO_4393_MONOMER

2. 2-Acetolactate carboxy-lyase, EC 4.1.1.5
   H(+) + 2-acetyllactate ⇌ CO(2) + (R)-acetoin  (intracellular)
   Genes: MetaCyc_GJEO_3185_MONOMER

3. Itaconate:CoA ligase (ADP-forming), EC 6.2.1.5
   CoA + itaconate(2-) + ATP ⇌ itaconyl-CoA(5-) + ADP + phosphate  (intracellular)
   Genes: LILAB_25690 or LILAB_25695

Genes: LILAB_21980, MetaCyc_GJEO_4393_MONOMER, LILAB_25690, LILAB_25695, MetaCyc_GJEO_3185_MONOMER

Subsystem: C5-Branched dibasic acid metabolism